Ubiquinone and other terpenoid-quinone biosynthesis in Yersinia pestis CO92
Subsystem of KBase model GCF_000009065.1, a genome-scale metabolic model of Yersinia pestis CO92. It holds 17 reactions and 18 genes.
The model file names no subsystems; reactions are grouped by the subsystem or pathway that their identifiers have in BiGG, VMH, KEGG or MetaCyc, so a group may be only a fragment of its pathway.

1. L-Tyrosine:2-oxoglutarate aminotransferase (rxn00527_c0), EC 2.6.1.1, 2.6.1.5, 2.6.1.57
   2-Oxoglutarate + L-Tyrosine <-> L-Glutamate + p-hydroxyphenylpyruvate  (cytosol)
   Genes: (YPO_RS10670 and YPO_RS04100 and YPO_RS08045) or YPO_RS02620 or hisC

2. chorismate pyruvate-lyase (4-hydroxybenzoate-forming) (rxn00966_c0), EC 4.1.3.40
   Chorismate -> Pyruvate + 4-Hydroxybenzoate  (cytosol)
   Genes: ubiC

3. solanesyl-diphosphate:4-hydroxybenzoate nonaprenyltransferase (rxn05034_c0), EC 2.5.1.39
   4-Hydroxybenzoate + Solanesyl diphosphate <-> PPi + H+ + Nonaprenyl-4-hydroxybenzoate  (cytosol)
   Genes: ubiA

4. all-trans-octaprenyl-diphosphate:4-hydroxybenzoate 3-octaprenyltransferase (rxn03893_c0), EC 2.5.1.-, 2.5.1.39
   4-Hydroxybenzoate + Farnesylfarnesylgeraniol -> PPi + H+ + 3-Octaprenyl-4-hydroxybenzoate  (cytosol)
   Genes: ubiA

5. 3-octaprenyl-4-hydroxybenzoate carboxy-lyase (rxn03393_c0), EC 4.1.1.-
   H+ + 3-Octaprenyl-4-hydroxybenzoate -> CO2 + 2-Octaprenylphenol  (cytosol)
   Genes: ubiD or YPO_RS14860

6. rxn03394 (rxn03394_c0), EC 1.14.13.-
   NADPH + O2 + H+ + 2-Octaprenylphenol -> H2O + NADP + 2-Octaprenyl-6-hydroxyphenol  (cytosol)
   Genes: ubiB

7. S-adenosyl-L-methionine:3-(all-trans-octaprenyl)benzene-1,2-diol 2-O-methyltransferase (rxn03395_c0), EC 2.1.1.222
   S-Adenosyl-L-methionine + 2-Octaprenyl-6-hydroxyphenol <-> S-Adenosyl-homocysteine + H+ + 2-Octaprenyl-6-methoxyphenol  (cytosol)
   Genes: ubiG

8. 3-demethylubiquinone-9 3-o-methyltransferase (rxn11946_c0), EC 2.1.1.64
   S-Adenosyl-L-methionine + 2-Octaprenyl-3-methyl-5-hydroxy-6-methoxy-1,4-benzoquinone <-> S-Adenosyl-homocysteine + H+ + Ubiquinone-8  (cytosol)
   Genes: ubiG

9. Chorismate hydroxymutase (rxn01258_c0), EC 5.4.4.2, 5.4.99.6
   Chorismate <-> Isochorismate  (cytosol)
   Genes: menF or menF

10. 2-succinyl-5-enolpyruvyl-6-hydroxy-3-cyclohexene-1-carboxylate synthase (rxn11702_c0), EC 2.2.1.9
   2-Oxoglutarate + H+ + Isochorismate -> CO2 + 2-Succinyl-5-enolpyruvyl-6-hydroxy-3-cyclohexene-1-carboxylate  (cytosol)
   Genes: menD

11. 2-succinyl-6-hydroxy-2,4-cyclohexadiene-1-carboxylate synthase (rxn11703_c0), EC 4.2.99.20
   2-Succinyl-5-enolpyruvyl-6-hydroxy-3-cyclohexene-1-carboxylate -> Pyruvate + SHCHC  (cytosol)
   Genes: menH

12. (1R,6R)-6-hydroxy-2-succinylcyclohexa-2,4-diene-1-carboxylate hydrolyase (2-succinylbenzoate-forming) (rxn02832_c0), EC 4.2.1.113
   SHCHC -> H2O + Succinylbenzoate  (cytosol)
   Genes: menC

13. O-Succinylbenzoate:CoA ligase (AMP-forming) (rxn02831_c0), EC 6.2.1.26
   ATP + CoA + Succinylbenzoate -> PPi + AMP + H+ + Succinylbenzoyl-CoA  (cytosol)
   Genes: menE

14. O-Succinylbenzoyl-CoA 1,4-dihydroxy-2-naphthoate-lyase (rxn02898_c0), EC 4.1.3.36
   Succinylbenzoyl-CoA -> CoA + 1-4-Dihydroxy-2-naphthoate  (cytosol)
   Genes: menB

15. 4-(2-carboxyphenyl)-4-oxobutanoyl-CoA dehydratase (cyclizing) (rxn05024_c0), EC 4.1.3.36
   H+ + Succinylbenzoyl-CoA -> H2O + 1,4-Dihydroxy-2-naphthoyl-CoA  (cytosol)
   Genes: menB

16. rxn03397_c0, EC 2.1.1.201
   S-Adenosyl-L-methionine + 2-Octaprenyl-6-methoxy-1,4-benzoquinone -> S-Adenosyl-homocysteine + H+ + 2-Octaprenyl-3-methyl-6-methoxy-1,4-benzoquinone  (cytosol)

17. 2-Octaprenyl-3-methyl-6-methoxy-1,4-benzoquinone ,NADPH2:oxygen oxidoreductase (rxn04139_c0), EC 1.14.13.-
   NADPH + O2 + H+ + 2-Octaprenyl-3-methyl-6-methoxy-1,4-benzoquinone -> H2O + NADP + 2-Octaprenyl-3-methyl-5-hydroxy-6-methoxy-1,4-benzoquinone  (cytosol)
   Genes: ubiF